Cardiolipin Biosynthesis CL(18:0/22:5(7Z,10Z,13Z,16Z,19Z)/22:5(4Z,7Z,10Z,13Z,16Z)/22:5(7Z,10Z,13Z,16Z,19Z)) (SMP0078562, PW079578)

Organism: Bos taurus
Category: Metabolite Pathway / Metabolic
Propagated by homology from SMP0028364

Summary:
Cardiolipin (CL) is an important component of the inner mitochondrial membrane where it constitutes about 20% of the total lipid composition. It is essential for the optimal function of numerous enzymes that are involved in mitochondrial energy metabolism. (Wikipedia) Cardiolipin biosynthesis occurs mainly in the mitochondria, but there also exists an alternative synthesis route for CDP-diacylglycerol that takes place in the endoplasmic reticulum. This second route may supplement this pathway. All membrane-localized enzymes are coloured dark green in the image. First, dihydroxyacetone phosphate (or glycerone phosphate) from glycolysis is used by the cytosolic enzyme glycerol-3-phosphate dehydrogenase [NAD(+)] to synthesize sn-glycerol 3-phosphate. Second, the mitochondrial outer membrane enzyme glycerol-3-phosphate acyltransferase esterifies an acyl-group to the sn-1 position of sn-glycerol 3-phosphate to form 1-acyl-sn-glycerol 3-phosphate (lysophosphatidic acid or LPA). Third, the enzyme 1-acyl-sn-glycerol-3-phosphate acyltransferase converts LPA into phosphatidic acid (PA or 1,2-diacyl-sn-glycerol 3-phosphate) by esterifying an acyl-group to the sn-2 position of the glycerol backbone. PA is then transferred to the inner mitochondrial membrane to continue cardiolipin synthesis. Fourth, magnesium-dependent phosphatidate cytidylyltransferase catalyzes the conversion of PA into CDP-diacylglycerol. Fifth, CDP-diacylglycerol--glycerol-3-phosphate 3-phosphatidyltransferase synthesizes phosphatidylglycerophosphate (PGP). Sixth, phosphatidylglycerophosphatase and protein-tyrosine phosphatase dephosphorylates PGP to form phosphatidylglycerol (PG). Last, cardiolipin synthase catalyzes the synthesis of cardiolipin by transferring a phosphatidyl group from a second CDP-diacylglycerol to PG. It requires a divalent metal cation cofactor.

Reactions and transport:
1. NADH + Dihydroxyacetone phosphate + Hydrogen Ion => NAD + Glycerol 3-phosphate; enzyme: Glycerol-3-phosphate dehydrogenase [NAD(+)], cytoplasmic (GPD1)
2. Stearoyl-CoA + Glycerol 3-phosphate => Coenzyme A + LPA(18:0/0:0); enzyme: Dihydroxyacetone phosphate acyltransferase (GNPAT)
3. Clupanodonoyl-CoA + LPA(18:0/0:0) => Coenzyme A + PA(18:0/22:5(7Z,10Z,13Z,16Z,19Z)); enzyme: 1-acyl-sn-glycerol-3-phosphate acyltransferase delta (AGPAT4)
4. Transport: PA(18:0/22:5(7Z,10Z,13Z,16Z,19Z)) [Mitochondrial Outer Membrane] => PA(18:0/22:5(7Z,10Z,13Z,16Z,19Z)) [Mitochondrial Inner Membrane]
5. PA(18:0/22:5(7Z,10Z,13Z,16Z,19Z)) + Cytidine triphosphate => CDP-DG(18:0/22:5(7Z,10Z,13Z,16Z,19Z)) + Pyrophosphate; enzyme: Phosphatidate cytidylyltransferase 2 (CDS2); EC 2.7.7.41
6. CDP-DG(18:0/22:5(7Z,10Z,13Z,16Z,19Z)) + Glycerol 3-phosphate => Cytidine monophosphate + PGP(18:0/22:5(7Z,10Z,13Z,16Z,19Z)); enzyme: CDP-diacylglycerol--glycerol-3-phosphate 3-phosphatidyltransferase, mitochondrial (PGS1); EC 2.7.8.5
7. Water + PGP(18:0/22:5(7Z,10Z,13Z,16Z,19Z)) => PG(18:0/22:5(7Z,10Z,13Z,16Z,19Z)) + Phosphate; enzyme: Protein tyrosine phosphatase, mitochondrial 1 (PTPMT1)
8. PG(18:0/22:5(7Z,10Z,13Z,16Z,19Z)) + CDP-DG(22:5(4Z,7Z,10Z,13Z,16Z)/22:5(7Z,10Z,13Z,16Z,19Z)) => Cytidine monophosphate + CL(18:0/22:5(7Z,10Z,13Z,16Z,19Z)/22:5(4Z,7Z,10Z,13Z,16Z)/22:5(7Z,10Z,13Z,16Z,19Z)); enzyme: CRLS1 protein (CRLS1)

Linked pathways:
Glycolysis via Dihydroxyacetone phosphate

Proteins:
Glycerol-3-phosphate dehydrogenase [NAD(+)], cytoplasmic (GPD1, Q5EA88); Phosphatidate cytidylyltransferase 2 (CDS2, A0JNC1); Dihydroxyacetone phosphate acyltransferase (GNPAT, A4IF87); CDP-diacylglycerol--glycerol-3-phosphate 3-phosphatidyltransferase, mitochondrial (PGS1, Q2KJ28); CRLS1 protein (CRLS1, A5PJS7); Protein tyrosine phosphatase, mitochondrial 1 (PTPMT1, Q2NKZ7); 1-acyl-sn-glycerol-3-phosphate acyltransferase delta (AGPAT4, Q5E9R2)

Metabolites:
CDP-DG(18:0/22:5(7Z,10Z,13Z,16Z,19Z)); CDP-DG(22:5(4Z,7Z,10Z,13Z,16Z)/22:5(7Z,10Z,13Z,16Z,19Z)); CL(18:0/22:5(7Z,10Z,13Z,16Z,19Z)/22:5(4Z,7Z,10Z,13Z,16Z)/22:5(7Z,10Z,13Z,16Z,19Z)); Clupanodonoyl-CoA; Coenzyme A; Cytidine monophosphate; Cytidine triphosphate; Dihydroxyacetone phosphate; Glycerol 3-phosphate; Hydrogen Ion; LPA(18:0/0:0); NAD; NADH; PA(18:0/22:5(7Z,10Z,13Z,16Z,19Z)); PG(18:0/22:5(7Z,10Z,13Z,16Z,19Z)); PGP(18:0/22:5(7Z,10Z,13Z,16Z,19Z)); Phosphate; Pyrophosphate; Stearoyl-CoA; Water

References:
PMID 22409430, PMID 16305752, PMID 19393038